One subsystem of AGORA2 Escherichia coli KTE27, a genome-scale metabolic model of Escherichia coli KTE27, version 2.01: 31 reactions and 35 genes.

1. Glucosyltransferase IV, reversible, EC 2.4.1.-
   phosphate + Sucrose <-> D-Fructose + D-Glucose 1-phosphate  (cytosol)
   Genes: WP_001351258.1
   MetaNetX MNXR79288

2. 3-deoxy-D-manno-octulosonic-acid 8-phosphate synthease, reversible, EC 2.5.1.55
   D-Arabinose 5-phosphate + H2O + Phosphoenolpyruvate <-> 3-Deoxy-D-manno-octulosonate 8-phosphate + phosphate  (cytosol)
   Genes: WEM_RS14280
   MetaNetX MNXR3176

3. 3-deoxy-manno-octulosonate-8-phosphatase, EC 3.1.3.45
   H2O + 3-Deoxy-D-manno-octulosonate 8-phosphate -> 3-Deoxy-D-manno-2-octulosonate + phosphate  (cytosol)
   Genes: WEM_RS03965
   MetaNetX MNXR3175

4. 3-deoxy-manno-octulosonate cytidylyltransferase, EC 2.7.7.38
   CTP + 3-Deoxy-D-manno-2-octulosonate -> CMP-3-deoxy-D-manno-octulosonate + Diphosphate  (cytosol)
   Genes: (WP_000011611.1 or WEM_RS19200 or WP_000030755.1 or WEM_RS05225) or (WP_000922441.1 or WEM_RS22835 or WEM_RS13305)
   MetaNetX MNXR69298

5. 3-deoxy-D-manno-octulosonic acid transferase, EC 2.4.99.13
   CMP-3-deoxy-D-manno-octulosonate + KDO-lipid IV(A) <-> CMP + H+ + KDO(2)-lipid IV(A)  (cytosol)
   MetaNetX MNXR3620

6. Endotoxin Synthesis (lauroyl transferase), EC 2.3.1.-
   Dodecanoyl-ACP (n-C12:0ACP) + KDO(2)-lipid IV(A) -> acyl carrier protein + KDO(2)-lipid IV(A) with laurate  (cytosol)
   Genes: WEM_RS08575 or WEM_RS18635 or WEM_RS11430 or WP_001295958.1
   MetaNetX MNXR37169

7. Endotoxin Synthesis (myristoyl transferase), EC 2.3.1.-
   KDO(2)-lipid IV(A) with laurate + Myristoyl-ACP (n-C14:0ACP) -> acyl carrier protein + KDO(2)-lipid (A)  (cytosol)
   Genes: WP_001296141.1
   MetaNetX MNXR26675

8. heptosyltransferase I (LPS core synthesis), EC 2.4.1.-
   ADP-L-glycero-D-manno-heptose + KDO(2)-lipid (A) -> ADP + H+ + heptosyl-kdo2-lipidA  (cytosol)
   Genes: WEM_RS01870
   MetaNetX MNXR2941

9. heptosyltransferase II (LPS core synthesis), EC 2.4.1.-
   ADP-L-glycero-D-manno-heptose + heptosyl-kdo2-lipidA -> ADP + H+ + heptosyl-heptosyl-kdo2-lipidA  (cytosol)
   Genes: WEM_RS01875
   MetaNetX MNXR2942

10. LPS heptose kinase I (LPS core synthesis), EC 2.7.1.166
   ATP + heptosyl-heptosyl-kdo2-lipidA -> ADP + H+ + phospho-heptosyl-heptosyl-kdo2-lipidA  (cytosol)
   Genes: WEM_RS01835
   MetaNetX MNXR69227

11. heptosyltransferase III (LPS core synthesis), EC 2.4.1.-
   ADP-L-glycero-D-manno-heptose + phospho-heptosyl-heptosyl-kdo2-lipidA -> ADP + H+ + heptosyl-phospho-heptosyl-heptosyl-kdo2-lipidA  (cytosol)
   Genes: WEM_RS01825
   MetaNetX MNXR83108

12. LPS heptose kinase II (LPS core synthesis), EC 2.7.1.167
   ATP + heptosyl-phospho-heptosyl-heptosyl-kdo2-lipidA -> ADP + H+ + phospho-heptosyl-phospho-heptosyl-heptosyl-kdo2-lipidA  (cytosol)
   Genes: WEM_RS01850
   MetaNetX MNXR69228

13. 3-deoxy-D-manno-octulosonic acid transferase III (LPS core biosynthesis), EC 2.4.99.12
   CMP-3-deoxy-D-manno-octulosonate + phospho-heptosyl-phospho-heptosyl-heptosyl-kdo2-lipidA -> CMP + H+ + kdo-phospho-heptosyl-phospho-heptosyl-heptosyl-kdo2-lipidA  (cytosol)
   MetaNetX MNXR69478

14. rhamnosyltransferase I (LPS core biosynthesis), EC 2.4.1.-
   dTDP-L-rhamnose + kdo-phospho-heptosyl-phospho-heptosyl-heptosyl-kdo2-lipidA -> dTDP + H+ + inner core oligosaccharide lipid A (E coli)  (cytosol)
   MetaNetX MNXR94267

15. glucosyltransferase I (LPS core synthesis), EC 2.4.1.-
   inner core oligosaccharide lipid A (E coli) + UDPglucose -> glucosyl-inner core oligosaccharide lipid A + H+ + UDP  (cytosol)
   Genes: WEM_RS01830
   MetaNetX MNXR94192

16. galactosyltransferase I (LPS core synthesis), EC 2.4.1.-
   glucosyl-inner core oligosaccharide lipid A + UDPglucose -> galactosyl-glucosyl-inner core oligosaccharide lipid A + H+ + UDP  (cytosol)
   MetaNetX MNXR69104

17. glucosyltransferase II (LPS core synthesis), EC 2.4.1.-
   galactosyl-glucosyl-inner core oligosaccharide lipid A + UDPglucose -> glucosyl-galactosyl-glucosyl-inner core oligosaccharide lipid A + H+ + UDP  (cytosol)
   MetaNetX MNXR69158

18. glucosyltransferase III (LPS core synthesis), EC 2.4.1.-
   glucosyl-galactosyl-glucosyl-inner core oligosaccharide lipid A + UDPglucose -> glucosyl-glucosyl-galactosyl-glucosyl-inner core oligosaccharide lipid A + H+ + UDP  (cytosol)
   Genes: WEM_RS01855
   MetaNetX MNXR69159

19. heptosyltransferase IV (LPS core synthesis), EC 2.4.1.56
   ADP-L-glycero-D-manno-heptose + glucosyl-glucosyl-galactosyl-glucosyl-inner core oligosaccharide lipid A -> ADP + core oligosaccharide lipid A + H+  (cytosol)
   MetaNetX MNXR83109

20. 3-deoxy-D-manno-octulosonic acid transferase, EC 2.4.99.12
   CMP-3-deoxy-D-manno-octulosonate + 2,3,23-Tetrakis(beta-hydroxymyristoyl)-D-glucosaminyl-1,6-beta-D-glucosamine 1,4-bisphosphate -> CMP + H+ + KDO-lipid IV(A)  (cytosol)
   MetaNetX MNXR3619

21. sedoheptulose 7-phosphate isomerase (reversible), EC 5.3.1.-
   Sedoheptulose 7-phosphate <-> D-Glycero-D-manno-heptose 7-phosphate  (cytosol)
   MetaNetX MNXR19002

22. D-glycero-D-manno-heptose 7-phosphate kinase, EC 2.7.1.167, 2.7.7.70
   ATP + D-Glycero-D-manno-heptose 7-phosphate -> ADP + D-Glycero-D-manno-heptose 1,7-bisphosphate + H+  (cytosol)
   MetaNetX MNXR58824

23. D-glycero-D-manno-heptose 1,7-bisphosphate phosphatase, EC 3.1.3.82, 3.1.3.83
   D-Glycero-D-manno-heptose 1,7-bisphosphate + H2O -> D-Glycero-D-manno-heptose 1-phosphate + phosphate  (cytosol)
   Genes: WEM_RS22705 or WP_001298457.1
   MetaNetX MNXR2786

24. D-glycero-D-manno-hepose 1-phosphate adenyltransferase, EC 2.7.1.167, 2.7.7.70
   ATP + D-Glycero-D-manno-heptose 1-phosphate + H+ -> ADP-D-glycero-D-manno-heptose + Diphosphate  (cytosol)
   MetaNetX MNXR74523

25. ADP-D-glycero-D-manno-heptose epimerase, EC 5.1.3.20
   ADP-D-glycero-D-manno-heptose -> ADP-L-glycero-D-manno-heptose  (cytosol)
   Genes: WEM_RS01880 or WP_001295733.1
   MetaNetX MNXR74422

26. dTDP-4-dehydrorhamnose reductase, reversible, EC 1.1.1.133
   dTDP-4-dehydro-6-deoxy-L-mannose(2-) + H+ + NADPH <-> dTDP-L-rhamnose + NADP+  (cytosol)
   Genes: WEM_RS10415 or WEM_RS10415
   MetaNetX MNXR69950

27. UDP-3-O-acetylglucosamine deacetylase, EC 3.5.1.108
   H2O + UDP-3-O-(3-hydroxytetradecanoyl)-N-acetylglucosamine -> Acetate + UDP-3-O-(3-hydroxytetradecanoyl)-D-glucosamine  (cytosol)
   Genes: WP_000595482.1 or WEM_RS23230
   MetaNetX MNXR56025

28. UDP-3-O-(3-hydroxymyristoyl)glucosamine acyltransferase, EC 2.3.1.191
   (R)-3-Hydroxytetradecanoyl-[acyl-carrier protein] + UDP-3-O-(3-hydroxytetradecanoyl)-D-glucosamine -> acyl carrier protein + H+ + UDP-2,3-bis(3-hydroxytetradecanoyl)glucosamine  (cytosol)
   Genes: WEM_RS22815
   MetaNetX MNXR38093

29. Lipid A disaccaride synthase, EC 2.4.1.182
   2,3-Bis(3-hydroxytetradecanoyl)-beta-D-glucosaminyl 1-phosphate + UDP-2,3-bis(3-hydroxytetradecanoyl)glucosamine -> H+ + Lipid A Disaccharide + UDP  (cytosol)
   Genes: WP_000139678.1 or WEM_RS22800
   MetaNetX MNXR55674

30. Tetraacyldisaccharide 4kinase, EC 2.7.1.130
   ATP + Lipid A Disaccharide -> ADP + H+ + 2,3,23-Tetrakis(beta-hydroxymyristoyl)-D-glucosaminyl-1,6-beta-D-glucosamine 1,4-bisphosphate  (cytosol)
   Genes: WP_000570549.1 or WEM_RS19215
   MetaNetX MNXR5010

31. UDP-sugar hydrolase, EC 3.6.1.45
   H2O + UDP-2,3-bis(3-hydroxytetradecanoyl)glucosamine -> 2 H+ + 2,3-Bis(3-hydroxytetradecanoyl)-beta-D-glucosaminyl 1-phosphate + UMP  (cytosol)
   Genes: WEM_RS21190
   MetaNetX MNXR5314

Subsystem: Lipopolysaccharide biosynthesis